Fatty acid elongation in Methanosarcina mazei (strain ATCC BAA-159 / DSM 3647 / Goe1 / Go1 / JCM 11833 / OCM 88)
Subsystem of Path2Models BMID000000140453, a genome-scale metabolic model of Methanosarcina mazei (strain ATCC BAA-159 / DSM 3647 / Goe1 / Go1 / JCM 11833 / OCM 88). It holds 1 reaction and 1 gene.
The model assigns no subsystems; reactions are grouped by the KEGG pathway of their KEGG reaction, so a group may be only a fragment of its pathway. Arrows are two-way because the pipeline did not curate directions.

- CoA + 3-oxohexanoyl-CoA ⇌ acetyl-CoA(4-) + butanoyl-CoA in the intracellular. butanoyl-CoA:acetyl-CoA C-butanoyltransferase (EC 2.3.1.155, 2.3.1.16, 2.3.1.9), encoded by MM_RS04545.